Fatty acid degradation in Xenorhabdus bovienii (strain SS-2004)
Subsystem of Path2Models BMID000000141871, a genome-scale metabolic model of Xenorhabdus bovienii (strain SS-2004). It holds 33 reactions and 22 genes.
The model assigns no subsystems; reactions are grouped by the KEGG pathway of their KEGG reaction, so a group may be only a fragment of its pathway. Arrows are two-way because the pipeline did not curate directions.

1. Palmitoyl-CoA:oxygen 2-oxidoreductase (MNXR54966_i), EC 1.3.3.6, 1.3.8.7, 1.3.8.8, 1.3.8.9, 1.3.99.-, 1.3.99.13, 1.3.99.3
   H(+) + palmitoyl-CoA + FAD ⇌ H(+) + FADH2 + (E)-hexadec-2-enoyl-CoA  (intracellular)
   Genes: XBJ1_3330
   KEGG R01279

2. (S)-3-Hydroxyhexadecanoyl-CoA hydro-lyase (MNXR1871_i), EC 4.2.1.17, 4.2.1.74
   H2O + (E)-hexadec-2-enoyl-CoA ⇌ (S)-3-hydroxypalmitoyl-CoA  (intracellular)
   Genes: XBJ1_0122 or XBJ1_0517 or XBJ1_2992
   KEGG R04738

3. (S)-3-Hydroxyhexadecanoyl-CoA:NAD+ oxidoreductase (MNXR2906_i), EC 1.1.1.211, 1.1.1.35
   H(+) + NADH(2-) + 3-oxopalmitoyl-CoA(4-) ⇌ NAD(+) + (S)-3-hydroxypalmitoyl-CoA  (intracellular)
   Genes: XBJ1_0517 or XBJ1_2992
   KEGG R04737

4. (S)-3-Hydroxybutanoyl-CoA:NAD+ oxidoreductase (MNXR2899_i), EC 1.1.1.157, 1.1.1.211, 1.1.1.35
   H(+) + NADH(2-) + acetoacetyl-CoA(4-) ⇌ (S)-3-hydroxybutanoyl-CoA(4-) + NAD(+)  (intracellular)
   Genes: XBJ1_0517 or XBJ1_2992 or XBJ1_0120 or XBJ1_2687
   KEGG R01975

5. (S)-3-Hydroxybutanoyl-CoA hydro-lyase (MNXR1863_i), EC 4.2.1.-, 4.2.1.116, 4.2.1.17, 4.2.1.55
   H2O + crotonoyl-CoA(4-) ⇌ (S)-3-hydroxybutanoyl-CoA(4-)  (intracellular)
   Genes: XBJ1_0122 or XBJ1_0517 or XBJ1_2992
   KEGG R03026

6. (S)-3-Hydroxybutanoyl-CoA 3-epimerase (MNXR6494_i), EC 5.1.2.3
   (R)-3-hydroxybutanoyl-CoA(4-) ⇌ (S)-3-hydroxybutanoyl-CoA(4-)  (intracellular)
   Genes: XBJ1_0517 or XBJ1_2992
   KEGG R03276

7. (S)-hydroxyhexanoyl-CoA:NAD+ oxidoreductase (MNXR2901_i), EC 1.1.1.211, 1.1.1.35
   H(+) + NADH(2-) + 3-oxohexanoyl-CoA ⇌ (S)-3-hydroxyhexanoyl-CoA + NAD(+)  (intracellular)
   Genes: XBJ1_0517 or XBJ1_2992
   KEGG R04748

8. (S)-Hydroxyhexanoyl-CoA hydro-lyase (MNXR1866_i), EC 4.2.1.-, 4.2.1.17, 4.2.1.74
   H2O + trans-hex-2-enoyl-CoA ⇌ (S)-3-hydroxyhexanoyl-CoA  (intracellular)
   Genes: XBJ1_0122 or XBJ1_0517 or XBJ1_2992
   KEGG R04749

9. (S)-hydroxyoctanoyl-CoA:NAD+ oxidoreductase (MNXR2902_i), EC 1.1.1.211, 1.1.1.35
   H(+) + NADH(2-) + 3-oxooctanoyl-CoA ⇌ (S)-3-hydroxyoctanoyl-CoA + NAD(+)  (intracellular)
   Genes: XBJ1_0517 or XBJ1_2992
   KEGG R04745

10. (S)-Hydroxyoctanoyl-CoA hydro-lyase (MNXR1867_i), EC 4.2.1.17, 4.2.1.74
   H2O + trans-oct-2-enoyl-CoA ⇌ (S)-3-hydroxyoctanoyl-CoA  (intracellular)
   Genes: XBJ1_0122 or XBJ1_0517 or XBJ1_2992
   KEGG R04746

11. (S)-hydroxydecanoyl-CoA:NAD+ oxidoreductase (MNXR2903_i), EC 1.1.1.211, 1.1.1.35
   H(+) + NADH(2-) + 3-oxodecanoyl-CoA ⇌ (S)-3-hydroxydecanoyl-CoA + NAD(+)  (intracellular)
   Genes: XBJ1_0517 or XBJ1_2992
   KEGG R04743

12. (S)-Hydroxydecanoyl-CoA hydro-lyase (MNXR1868_i), EC 4.2.1.17, 4.2.1.74
   H2O + trans-dec-2-enoyl-CoA ⇌ (S)-3-hydroxydecanoyl-CoA  (intracellular)
   Genes: XBJ1_0122 or XBJ1_0517 or XBJ1_2992 or MetaCyc_GHLH_118_MONOMER or MetaCyc_GHLH_119_MONOMER
   KEGG R04744

13. (S)-3-hydroxydodecanoyl-CoA:NAD+ oxidoreductase (MNXR2904_i), EC 1.1.1.211, 1.1.1.35
   H(+) + NADH(2-) + 3-oxolauroyl-CoA ⇌ (S)-3-hydroxylauroyl-CoA + NAD(+)  (intracellular)
   Genes: XBJ1_0517 or XBJ1_2992
   KEGG R04741

14. (S)-3-Hydroxydodecanoyl-CoA hydro-lyase (MNXR1869_i), EC 4.2.1.17, 4.2.1.74
   H2O + trans-dodec-2-enoyl-CoA(4-) ⇌ (S)-3-hydroxylauroyl-CoA  (intracellular)
   Genes: XBJ1_0122 or XBJ1_0517 or XBJ1_2992
   KEGG R04170

15. primary_alcohol:NAD+ oxidoreductase (MNXR5765_i), EC 1.1.1.1, 1.1.1.71
   H(+) + NADH(2-) + aldehyde ⇌ NAD(+) + a primary alcohol  (intracellular)
   Genes: XBJ1_0925 or XBJ1_2430 or XBJ1_3896 or MetaCyc_GHLH_2416_MONOMER or MetaCyc_GHLH_3889_MONOMER
   KEGG R00623, R07326

16. (S)-3-Hydroxytetradecanoyl-CoA:NAD+ oxidoreductase (MNXR2905_i), EC 1.1.1.211, 1.1.1.35
   H(+) + NADH(2-) + 3-oxotetradecanoyl-CoA ⇌ (S)-3-hydroxytetradecanoyl-CoA + NAD(+)  (intracellular)
   Genes: XBJ1_0517 or XBJ1_2992
   KEGG R04739

17. (S)-3-Hydroxytetradecanoyl-CoA hydro-lyase (MNXR1870_i), EC 4.2.1.17, 4.2.1.74
   H2O + trans-tetradec-2-enoyl-CoA ⇌ (S)-3-hydroxytetradecanoyl-CoA  (intracellular)
   Genes: XBJ1_0122 or XBJ1_0517 or XBJ1_2992
   KEGG R04740

18. Aldehyde:NAD+ oxidoreductase (MNXR5569_i), EC 1.2.1.3, 1.2.1.5
   H2O + aldehyde + NAD(+) ⇌ 2 H(+) + NADH(2-) + fatty acid anion  (intracellular)
   Genes: MetaCyc_GHLH_78_MONOMER
   KEGG R00538, R00631

19. Decanoyl-CoA:(acceptor) 2,3-oxidoreductase (MNXR54963_i), EC 1.3.3.6, 1.3.8.7, 1.3.8.8, 1.3.99.-, 1.3.99.13, 1.3.99.3
   H(+) + FADH2 + trans-dec-2-enoyl-CoA ⇌ H(+) + decanoyl-CoA + FAD  (intracellular)
   Genes: XBJ1_3330
   KEGG R04754

20. Decanoyl-CoA:acetyl-CoA C-acyltransferase (MNXR346_i), EC 2.3.1.155, 2.3.1.16, 2.3.1.9
   CoA + 3-oxolauroyl-CoA ⇌ acetyl-CoA(4-) + decanoyl-CoA  (intracellular)
   Genes: XBJ1_0516 or XBJ1_2993
   KEGG R04742

21. butanoyl-CoA:acetyl-CoA C-butanoyltransferase (MNXR343_i), EC 2.3.1.155, 2.3.1.16, 2.3.1.9
   CoA + 3-oxohexanoyl-CoA ⇌ acetyl-CoA(4-) + butanoyl-CoA  (intracellular)
   Genes: XBJ1_0516 or XBJ1_2993
   KEGG R01177

22. Hexanoyl-CoA:acetyl-CoA C-acyltransferase (MNXR344_i), EC 2.3.1.155, 2.3.1.16, 2.3.1.9
   CoA + 3-oxooctanoyl-CoA ⇌ acetyl-CoA(4-) + hexanoyl-CoA  (intracellular)
   Genes: XBJ1_0516 or XBJ1_2993
   KEGG R04747

23. Octanoyl-CoA:acetyl-CoA C-acyltransferase (MNXR345_i), EC 2.3.1.155, 2.3.1.16, 2.3.1.9
   CoA + 3-oxodecanoyl-CoA ⇌ acetyl-CoA(4-) + octanoyl-CoA(4-)  (intracellular)
   Genes: XBJ1_0516 or XBJ1_2993
   KEGG R03778

24. Lauroyl-CoA:acetyl-CoA C-acyltransferase (MNXR347_i), EC 2.3.1.155, 2.3.1.16, 2.3.1.9
   CoA + 3-oxotetradecanoyl-CoA ⇌ acetyl-CoA(4-) + lauroyl-CoA(4-)  (intracellular)
   Genes: XBJ1_0516 or XBJ1_2993
   KEGG R03858

25. myristoyl-CoA:acetylCoA C-myristoyltransferase (MNXR348_i), EC 2.3.1.155, 2.3.1.16, 2.3.1.9
   CoA + 3-oxopalmitoyl-CoA(4-) ⇌ acetyl-CoA(4-) + myristoyl-CoA(4-)  (intracellular)
   Genes: XBJ1_0516 or XBJ1_2993
   KEGG R03991

26. Tetradecanoyl-CoA:(acceptor) 2,3-oxidoreductase (MNXR54965_i), EC 1.3.3.6, 1.3.8.7, 1.3.8.8, 1.3.8.9, 1.3.99.-, 1.3.99.13, 1.3.99.3
   H(+) + myristoyl-CoA(4-) + FAD ⇌ H(+) + FADH2 + trans-tetradec-2-enoyl-CoA  (intracellular)
   Genes: XBJ1_3330
   KEGG R03990

27. Lauroyl-CoA:(acceptor) 2,3-oxidoreductase (MNXR54964_i), EC 1.3.3.6, 1.3.8.7, 1.3.8.8, 1.3.99.-, 1.3.99.13, 1.3.99.3
   H(+) + lauroyl-CoA(4-) + FAD ⇌ H(+) + FADH2 + trans-dodec-2-enoyl-CoA(4-)  (intracellular)
   Genes: XBJ1_3330
   KEGG R03857

28. Octanoyl-CoA:oxygen 2-oxidoreductase (MNXR54962_i), EC 1.3.3.6, 1.3.8.7, 1.3.8.8, 1.3.99.-, 1.3.99.13, 1.3.99.3
   H(+) + octanoyl-CoA(4-) + FAD ⇌ H(+) + FADH2 + trans-oct-2-enoyl-CoA  (intracellular)
   Genes: XBJ1_3330
   KEGG R03777

29. Hexanoyl-CoA:(acceptor) 2,3-oxidoreductase (MNXR54961_i), EC 1.3.3.6, 1.3.8.1, 1.3.8.7, 1.3.8.8, 1.3.99.-, 1.3.99.13, 1.3.99.2, 1.3.99.3
   H(+) + FADH2 + trans-hex-2-enoyl-CoA ⇌ H(+) + hexanoyl-CoA + FAD  (intracellular)
   Genes: XBJ1_3330
   KEGG R04751

30. Butanoyl-CoA:oxygen 2-oxidoreductase (MNXR54960_i), EC 1.3.3.6, 1.3.8.1, 1.3.8.7, 1.3.99.-, 1.3.99.2, 1.3.99.3
   H(+) + crotonoyl-CoA(4-) + FADH2 ⇌ H(+) + butanoyl-CoA + FAD  (intracellular)
   Genes: XBJ1_3330
   KEGG R01175

31. Long-chain-fatty-acid:[acyl-carrier-protein] ligase (AMP-forming) (MNXR59248_i), EC 6.2.1.20
   ATP + oleate + holo-[acyl-carrier protein] ⇌ diphosphate(3-) + AMP + acyl-[acyl-carrier protein]  (intracellular)
   Genes: XBJ1_3290 or MetaCyc_GHLH_3289_MONOMER or MetaCyc_GHLH_3286_MONOMER
   KEGG R01406

32. Palmitate:CoA ligase (AMP-forming) (MNXR2003_i), EC 6.2.1.12, 6.2.1.3
   diphosphate(3-) + AMP + palmitoyl-CoA ⇌ palmitate + CoA + ATP  (intracellular)
   Genes: XBJ1_2242 or XBJ1_3489 or MetaCyc_GHLH_3243_MONOMER
   KEGG R01280

33. cis,cis-3,6-Dodecadienoyl-CoA delta3-cis-delta2-trans-isomerase (MNXR41664_i), EC 5.3.3.8
   trans,cis-Lauro-2,6-dienoyl-CoA ⇌ cis,cis-3,6-Dodecadienoyl-CoA  (intracellular)
   Genes: XBJ1_0517 or XBJ1_2992
   KEGG R04756